Benzoate degradation in Streptococcus pneumoniae SPN034183
Subsystem of Path2Models BMID000000142343, a genome-scale metabolic model of Streptococcus pneumoniae SPN034183. It holds 2 reactions and 2 genes.
The model assigns no subsystems; reactions are grouped by the KEGG pathway of their KEGG reaction, so a group may be only a fragment of its pathway. Arrows are two-way because the pipeline did not curate directions.

1. acetaldehyde:NAD+ oxidoreductase (CoA-acetylating) (MNXR353_i), EC 1.2.1.10
   H(+) + NADH(2-) + acetyl-CoA(4-) <=> CoA + acetaldehyde + NAD(+)  (intracellular)
   Genes: SPN034183_17870
   KEGG R00228

2. R03966 (MNXR59574_i), EC 5.3.2.-, 5.3.2.6
   (3E)-2-oxohex-3-enedioate <=> (3E)-2-oxohex-3-enedioate  (intracellular)
   Genes: SPN034183_09160
   KEGG R03966

Genes: SPN034183_09160, SPN034183_17870